One subsystem of Bacillus_thermoamylovorans (opencobra/cobratoolbox), a genome-scale metabolic model of Caldibacillus thermoamylovorans: 8 reactions and 10 genes.

1. N-acetylglutamate synthase, EC 2.3.1.1
   L-glutamate(1-) + Acetyl-CoA -> proton + Coenzyme A + N-acetyl-L-glutamate(2-)  (cytosol)
   Genes: g.239847.CDS.2878 or g.239847.CDS.994

2. N-acetyl-g-glutamyl-phosphate reductase, EC 1.2.1.38
   Nicotinamide adenine dinucleotide phosphate + hydrogenphosphate + 2-acetamido-5-oxopentanoate <-> proton + Nicotinamide adenine dinucleotide phosphate - reduced + N-acetyl-L-gamma-glutamyl phosphate(3-)  (cytosol)
   Genes: g.239847.CDS.318

3. arginase, EC 3.5.3.1
   Water + L-argininium(1+) -> Urea + Ornithine  (cytosol)
   Genes: g.239847.CDS.764 or g.239847.CDS.537

4. L Citrulline N5 carbamoyldihydrolase
   Water + 2 proton + L-citrulline <-> Ammonium + carbon dioxide + Ornithine  (cytosol)
   Genes: g.239847.CDS.1932

5. ornithine carbamoyltransferase, EC 2.1.3.3
   Carbamoyl phosphate + Ornithine <-> proton + hydrogenphosphate + L-citrulline  (cytosol)
   Genes: g.239847.CDS.929

6. Ornithine Decarboxylase, EC 4.1.1.17
   proton + Ornithine -> carbon dioxide + Putrescine  (cytosol)
   Genes: g.239847.CDS.2360

7. spermidine synthase, EC 2.5.1.16
   S-Adenosylmethioninamine + Putrescine -> proton + 5-Methylthioadenosine + Spermidine  (cytosol)
   Genes: g.239847.CDS.1360 or g.239847.CDS.3619

8. L-glutamate 5-semialdehyde dehydratase (spontaneous)
   L-Glutamate 5-semialdehyde -> Water + proton + 1-Pyrroline-5-carboxylate  (cytosol)
   Genes: unknown gene

Subsystem: Urea cycle